One subsystem of AGORA2 Enterococcus faecalis B1618, a genome-scale metabolic model of Enterococcus faecalis B1618, version 2.01: 3 reactions and 3 genes.

1. Superoxide Dismutase, EC 1.15.1.1
   2 H+ + 2 superoxide → Hydrogen peroxide + O2  (cytosol)
   Genes: S9A_RS06295

2. hydrogen peroxide reductase (thioredoxin), EC 1.11.1.7
   Hydrogen peroxide + Reduced thioredoxin → 2 H2O + Oxidized thioredoxin  (cytosol)
   Genes: S9A_RS10980

3. Hydrogen-Peroxide:Hydrogen-Peroxide Oxidoreductase Ec:1.11.1.6
   2 Hydrogen peroxide → 2 H2O + O2  (cytosol)
   Genes: S9A_RS11895

Genes: S9A_RS06295, S9A_RS10980, S9A_RS11895

Subsystem: ROS detoxification